Nucleotide interconversion in Bacteroides sp 3 1 33FAA
Subsystem of AGORA2 Bacteroides sp 3 1 33FAA, a genome-scale metabolic model of Bacteroides sp 3 1 33FAA, version 2.01. It holds 67 reactions and 39 genes.

reaction | equation | compartment | EC | gene rule | PMID
23PDE2: 2,3-Cyclic UMP 3-nucleotidohydrolase | 2,3-cyclic UMP(1-) + H2O → 3-UMP(2-) + H+ | cytosol | 3.1.4.16 | 457391.3.peg.1024 or 457391.3.peg.293 | -
23PDE4: 2,3-Cyclic CMP 3-nucleotidohydrolase | 2,3-Cyclic CMP + H2O → 3-cmp + H+ | cytosol | 3.1.4.16 | 457391.3.peg.1024 or 457391.3.peg.293 | -
23PDE7: 2,3-Cyclic AMP 3-nucleotidohydrolase | 2,3-Cyclic AMP + H2O → 3-AMP(2-) + H+ | cytosol | 3.1.4.16 | 457391.3.peg.1024 or 457391.3.peg.293 | -
23PDE9: 2,3-Cyclic GMP 3-nucleotidohydrolase | 2,3-Cyclic GMP + H2O → 3-GMP + H+ | cytosol | 3.1.4.16 | 457391.3.peg.1024 or 457391.3.peg.293 | -
ADK1: Adenylate Kinase | AMP + ATP ⇌ 2 ADP | cytosol | 2.7.4.3 | 457391.3.4390_17.peg or 457391.3.4391_17.peg | -
ADK3: Adentylate Kinase (GTP) | AMP + GTP ⇌ ADP + GDP | cytosol | 2.7.4.10, 2.7.4.4 | 457391.3.4390_17.peg or 457391.3.4391_17.peg | -
ADPRDP: ADPribose Diphosphatase | ADPribose + H2O → AMP + 2 H+ + alpha-D-Ribose 5-phosphate | cytosol | 3.6.1.13 | 457391.3.peg.2833 | -
ADSELK: Adenylyl-Selenate Kinase | Adenylylselenate + ATP → 3-Phosphoadenylylselenate + ADP + H+ | cytosol | 2.7.1.25 | 457391.3.peg.2985 | -
ADSS: Adenylosuccinate Synthase | L-aspartate + GTP + IMP → N6-(1,2-Dicarboxyethyl)-AMP + GDP + 2 H+ + phosphate | cytosol | 6.3.4.4 | 457391.3.93.peg | -
AMPN: AMP nucleosidase | AMP + H2O → Adenine + alpha-D-Ribose 5-phosphate | cytosol | 3.2.2.4 | 457391.3.peg.2774 | -
PUNP1: Purine-Nucleoside Phosphorylase (Adenosine) | Adenosine + phosphate ⇌ Adenine + alpha-D-Ribose 1-phosphate | cytosol | 2.4.2.1 | 457391.3.peg.4159 or 457391.3.peg.4408 | -
PUNP7: Purine-Nucleoside Phosphorylase (Xanthosine) | phosphate + xanthosine ⇌ alpha-D-Ribose 1-phosphate + Xanthine | cytosol | 2.4.2.-, 2.4.2.1 | 457391.3.peg.4159 or 457391.3.peg.4408 | -
BPNT: 3, 5-Bisphosphate Nucleotidase | H2O + adenosine 3,5-bismonophosphate(4-) → AMP + phosphate | cytosol | 3.1.3.7, 3.1.3.97 | 457391.3.peg.2983 | -
CYTDK1: ATPcytidine 5-Phosphotransferase | ATP + Cytidine → ADP + CMP + H+ | cytosol | 2.7.1.213, 2.7.1.48 | 457391.3.peg.3352 or 457391.3.peg.760 | -
CYTDK2: cytidine kinase (GTP) | Cytidine + GTP → CMP + GDP + H+ | cytosol | 2.7.1.213, 2.7.1.48 | 457391.3.peg.3352 or 457391.3.peg.760 | -
CYTK1: Cytidylate Kinase (CMP) | ATP + CMP ⇌ ADP + CDP | cytosol | 2.7.4.14, 2.7.4.25 | 457391.3.peg.3139 or 457391.3.peg.3999 | -
ADK5: adenylate kinase (CTP) | AMP + CTP ⇌ ADP + CDP | cytosol | - | 457391.3.4390_17.peg or 457391.3.4391_17.peg | -
NDPK3: Nucleoside-Diphosphate Kinase (ATP:CDP) | ATP + CDP ⇌ ADP + CTP | cytosol | 2.7.4.6 | 457391.3.peg.3547 | -
RNTR3: ribonucleoside-triphosphate reductase (CTP) | CTP + Reduced thioredoxin → dCTP + H2O + Oxidized thioredoxin | cytosol | 1.17.4.2 | 457391.3.peg.2678 or 457391.3.peg.4363 | -
ADK8: adenylate kinase (dCTP) | AMP + dCTP ⇌ ADP + dCDP | cytosol | - | 457391.3.4390_17.peg or 457391.3.4391_17.peg | -
CYTK2: Cytidylate Kinase (dCMP) | ATP + dCMP ⇌ ADP + dCDP | cytosol | 2.7.4.13, 2.7.4.14, 2.7.4.25 | 457391.3.peg.3139 or 457391.3.peg.3999 | -
NDPK7: Nucleoside-Diphosphate Kinase (ATP:dCDP) | ATP + dCDP ⇌ ADP + dCTP | cytosol | 2.7.4.6 | 457391.3.peg.3547 | -
RNDR3: Ribonucleoside-Diphosphate Reductase (CDP) | CDP + Reduced thioredoxin → dCDP + H2O + Oxidized thioredoxin | cytosol | 1.17.4.1 | 457391.3.peg.4317 and 457391.3.peg.4318 | -
DGK1: Deoxyguanylate Kinase (dGMP:ATP) | ATP + dGMP ⇌ ADP + dGDP | cytosol | 2.7.4.12, 2.7.4.13, 2.7.4.8 | 457391.3.peg.4353 | -
ADK9: adenylate kinase (dGTP) | AMP + dGTP ⇌ ADP + dGDP | cytosol | - | 457391.3.4390_17.peg or 457391.3.4391_17.peg | -
NDPK5: Nucleoside-Diphosphate Kinase (ATP:dGDP) | ATP + dGDP ⇌ ADP + dGTP | cytosol | 2.7.4.6 | 457391.3.peg.3547 | -
NTPTP1: Nucleoside triphosphate tripolyhydrolase | dGTP + H2O → Deoxyguanosine + triphosphate(5-) | cytosol | 3.1.5.1 | 457391.3.peg.1198 or 457391.3.peg.3335 | -
ADK2: adenylate kinase (Inorganic triphosphate) | AMP + triphosphate(5-) ⇌ ADP + Diphosphate | cytosol | 2.7.4.3 | 457391.3.peg.4390 and 457391.3.peg.4391 | -
DURIK1: Deoxyuridine Kinase (ATP:Deoxyuridine) | ATP + Deoxyuridine → ADP + dUMP + H+ | cytosol | 2.7.1.145, 2.7.1.21 | 457391.3.peg.3402 | -
TMDS: Thymidylate Synthase | dUMP + 5,10-Methylenetetrahydrofolate → 7,8-Dihydrofolate + dTMP | cytosol | 2.1.1.45 | 457391.3.4011_20.peg | -
DTMPK: DTMP Kinase | ATP + dTMP → ADP + dTDP | cytosol | 2.7.4.12, 2.7.4.13, 2.7.4.9 | - | -
ADK10: adenylate kinase (dTTP) | AMP + dTTP ⇌ ADP + dTDP | cytosol | - | 457391.3.4390_17.peg or 457391.3.4391_17.peg | -
NDPK4: Nucleoside-Diphosphate Kinase (ATP:dTDP) | ATP + dTDP ⇌ ADP + dTTP | cytosol | 2.7.4.6 | 457391.3.peg.3547 | -
URIDK3: ATP:dUMP Phosphotransferase | ATP + dUMP ⇌ ADP + dUDP | cytosol | 3.2.1.18 | 457391.3.peg.3928 | -
ADK11: adenylate kinase (dUTP) | AMP + dUTP ⇌ ADP + dUDP | cytosol | - | 457391.3.4390_17.peg or 457391.3.4391_17.peg | -
NDPK6: Nucleoside-Diphosphate Kinase (ATP:dUDP) | ATP + dUDP ⇌ ADP + dUTP | cytosol | 2.7.4.6 | 457391.3.peg.3547 | -
DURIPP: Deoxyuridine Phosphorylase | Deoxyuridine + phosphate ⇌ 2-Deoxy-D-ribose 1-phosphate + uracil | cytosol | 2.4.2.1, 2.4.2.2, 2.4.2.3, 2.4.2.4 | 457391.3.peg.4159 or 457391.3.peg.4408 | -
IMPD: IMP Dehydrogenase | H2O + IMP + NAD+ → H+ + NADH + Xanthosine 5-phosphate | cytosol | 1.1.1.205 | 457391.3.3725_19.peg or 457391.3.3726_19.peg | -
GMPS2: GMP Synthase | ATP + L-glutamine + H2O + Xanthosine 5-phosphate → AMP + L-glutamate + GMP + 2 H+ + Diphosphate | cytosol | 6.3.5.2 | 457391.3.2975_17.peg | -
GK1: Guanylate Kinase (GMP:ATP) | ATP + GMP ⇌ ADP + GDP | cytosol | 2.7.4.8 | 457391.3.peg.4353 | -
GK2: guanylate kinase (GMPdATP) | dATP + GMP ⇌ dADP + GDP | cytosol | 2.7.4.8 | 457391.3.peg.4353 | -
ADK7: adenylate kinase (dATP) | AMP + dATP ⇌ ADP + dADP | cytosol | - | 457391.3.4390_17.peg or 457391.3.4391_17.peg | -
NDPK8: Nucleoside-Diphosphate Kinase (ATP:dADP) | ATP + dADP ⇌ ADP + dATP | cytosol | 2.7.4.6 | 457391.3.peg.3547 | -
r0345: ATP:AMP Phosphotransferase Ec:2.7.4.11 | ATP + dAMP(2-) ⇌ ADP + dADP | cytosol | 2.7.4.11 | 457391.3.peg.4390 and 457391.3.peg.4391 | -
NTD9: 5-Nucleotidase (GMP) | GMP + H2O → Guanosine + phosphate | cytosol | 3.1.3.5 | (457391.3.peg.1243 and 457391.3.peg.1244) or 457391.3.peg.293 | -
NTD10: 5-Nucleotidase (XMP) | H2O + Xanthosine 5-phosphate → phosphate + xanthosine | cytosol | 3.1.3.5 | (457391.3.peg.1243 and 457391.3.peg.1244) or 457391.3.peg.293 | -
NDPK1: Nucleoside-Diphosphate Kinase (ATP:GDP) | ATP + GDP ⇌ ADP + GTP | cytosol | 2.7.4.6 | 457391.3.peg.3547 | -
NDPK2: Nucleoside-Diphosphate Kinase (ATP:UDP) | ATP + UDP ⇌ ADP + UTP | cytosol | 2.7.4.6 | 457391.3.3547_16.peg | -
CTPS1: CTP Synthase (NH3) | ATP + Ammonium + UTP → ADP + CTP + 2 H+ + phosphate | cytosol | 6.3.4.2 | 457391.3.peg.2733 | -
CYTDK4: UTPcytidine 5-phosphotransferase | Cytidine + UTP → CMP + H+ + UDP | cytosol | 2.7.1.48 | 457391.3.peg.3352 or 457391.3.peg.760 | -
RNTR4: ribonucleoside-triphosphate reductase (UTP) | Reduced thioredoxin + UTP → dUTP + H2O + Oxidized thioredoxin | cytosol | 1.17.4.2 | 457391.3.peg.2678 or 457391.3.peg.4363 | -
UTPATPT: Uridine triphosphate:AMP phosphotransferase | AMP + UTP ⇌ ADP + UDP | cytosol | 2.7.4.10 | 457391.3.4390_17.peg or 457391.3.4391_17.peg | -
NTD6: 5-Nucleotidase (dAMP) | dAMP(2-) + H2O → 2-deoxyadenosine + phosphate | cytosol | 3.1.3.5, 3.1.3.89 | (457391.3.peg.1243 and 457391.3.peg.1244) or 457391.3.peg.293 | -
NTD7: 5-Nucleotidase (AMP) | AMP + H2O → Adenosine + phosphate | cytosol | 3.1.3.5 | (457391.3.peg.1243 and 457391.3.peg.1244) or 457391.3.peg.293 | -
NTD8: 5-Nucleotidase (dGMP) | dGMP + H2O → Deoxyguanosine + phosphate | cytosol | 3.1.3.5, 3.1.3.89 | (457391.3.peg.1243 and 457391.3.peg.1244) or 457391.3.peg.293 | -
PPGPPDP: guanosine-3,5-bis(diphosphate) 3-diphosphatase | H2O + Guanosine 3,5-bis(diphosphate) → GDP + Diphosphate | cytosol | 3.1.7.2 | 457391.3.peg.3972 | -
RNDR1: Ribonucleoside-Diphosphate Reductase (ADP) | ADP + Reduced thioredoxin → dADP + H2O + Oxidized thioredoxin | cytosol | 1.17.4.1 | 457391.3.peg.4317 and 457391.3.peg.4318 | -
RNDR2: Ribonucleoside-Diphosphate Reductase (GDP) | GDP + Reduced thioredoxin → dGDP + H2O + Oxidized thioredoxin | cytosol | 1.17.4.1 | 457391.3.peg.4317 and 457391.3.peg.4318 | -
RNDR4: Ribonucleoside-Diphosphate Reductase (UDP) | Reduced thioredoxin + UDP → dUDP + H2O + Oxidized thioredoxin | cytosol | 1.17.4.1 | 457391.3.peg.4317 and 457391.3.peg.4318 | -
RNTR1: ribonucleoside-triphosphate reductase (ATP) | ATP + Reduced thioredoxin → dATP + H2O + Oxidized thioredoxin | cytosol | 1.17.4.2 | 457391.3.peg.2678 or 457391.3.peg.4363 | -
RNTR2: ribonucleoside-triphosphate reductase (GTP) | GTP + Reduced thioredoxin → dGTP + H2O + Oxidized thioredoxin | cytosol | 1.17.4.2 | 457391.3.peg.2678 or 457391.3.peg.4363 | -
SADT: Sulfate Adenylyltransferase | ATP + H+ + sulfate → 5-adenylyl sulfate(2-) + Diphosphate | cytosol | 2.7.7.4 | 457391.3.2986_10.peg or 457391.3.2987_9.peg | -
ADSK: Adenylyl-Sulfate Kinase | 5-adenylyl sulfate(2-) + ATP → ADP + H+ + Phosphoadenosine phosphosulfate | cytosol | 2.7.1.25 | 457391.3.2985.peg | -
TMDK1: Thymidine Kinase (ATP:Thymidine) | ATP + Thymidine → ADP + dTMP + H+ | cytosol | 2.7.1.145, 2.7.1.21 | 457391.3.peg.3402 | -
UMPK: UMP Kinase | ATP + UMP ⇌ ADP + UDP | cytosol | 2.7.4.14, 2.7.4.22, 2.7.4.4 | 457391.3.peg.3928 | -
CYTDK3: ITPcytidine 5-phosphotransferase | Cytidine + ITP(3-) → CMP + H+ + IDP(3-) | cytosol | 2.7.4.14 | 457391.3.peg.3139 or 457391.3.peg.3999 | -
NDPK9: Nucleoside-Diphosphate Kinase (ATP:IDP) | ATP + IDP(3-) ⇌ ADP + ITP(3-) | cytosol | 2.7.4.6 | 457391.3.peg.3547 | -

Genes: 457391.3.peg.1024, 457391.3.peg.293, 457391.3.4390_17.peg, 457391.3.4391_17.peg, 457391.3.peg.4390, 457391.3.peg.4391, 457391.3.peg.2833, 457391.3.peg.2985, 457391.3.2985.peg, 457391.3.93.peg, 457391.3.peg.2774, 457391.3.peg.2983, 457391.3.peg.2733, 457391.3.peg.3352, 457391.3.peg.760, 457391.3.peg.3139, 457391.3.peg.3999, 457391.3.peg.4353, 457391.3.peg.3402, 457391.3.peg.4159, 457391.3.peg.4408, 457391.3.2975_17.peg, 457391.3.3725_19.peg, 457391.3.3726_19.peg, 457391.3.peg.3547, 457391.3.3547_16.peg, 457391.3.peg.1243, 457391.3.peg.1244, 457391.3.peg.1198, 457391.3.peg.3335, 457391.3.peg.3972, 457391.3.peg.4317, 457391.3.peg.4318, 457391.3.peg.2678, 457391.3.peg.4363, 457391.3.2986_10.peg, 457391.3.2987_9.peg, 457391.3.4011_20.peg, 457391.3.peg.3928